# Glyoxylate and dicarboxylate metabolism - Pseudoalteromonas sp. NC201
KEGG pathway psen00630
Organism: Pseudoalteromonas sp. NC201 (Prokaryotes > Bacteria > other Gammaproteobacteria > Pseudoalteromonas)
Genes are placed on KEGG's reference pathway by orthology. The organism may not use every step.
Class: Metabolism > Carbohydrate metabolism

Glyoxylate cycle (module M00012, complete in this genome)
1) Acetyl-CoA + Oxaloacetate <=> Citrate. Citrate + CoA <=> Acetyl-CoA + H2O + Oxaloacetate (R00351, EC 2.3.3.1). Catalysed by citrate synthase: gltA (PNC201_07985).
2) Citrate <=> cis-Aconitate. Citrate <=> cis-Aconitate + H2O (R01325, EC 4.2.1.3). Catalysed by aconitate hydratase: acn (PNC201_01430); aconitate hydratase 2 / 2-methylisocitrate dehydratase: acnB (PNC201_00655).
3) cis-Aconitate <=> Isocitrate. Isocitrate <=> cis-Aconitate + H2O (R01900, EC 4.2.1.3). Catalysed by aconitate hydratase: acn; aconitate hydratase 2 / 2-methylisocitrate dehydratase: acnB.
4) Isocitrate => Glyoxylate. Isocitrate <=> Succinate + Glyoxylate (R00479, EC 4.1.3.1). Catalysed by isocitrate/methylisocitrate lyase: PNC201_19660.
5) Acetyl-CoA + Glyoxylate <=> (S)-Malate. (S)-Malate + CoA <=> Acetyl-CoA + H2O + Glyoxylate (R00472, EC 2.3.3.9). Catalysed by malate synthase: glcB2 (PNC201_19665).
6) (S)-Malate <=> Oxaloacetate. (S)-Malate + NAD+ <=> Oxaloacetate + NADH + H+ (R00342, EC 1.1.1.37). Catalysed by malate dehydrogenase: mdh2 (PNC201_13700).

Further reactions
  Acetyl-CoA => Acetoacetyl-CoA. 2 Acetyl-CoA <=> CoA + Acetoacetyl-CoA (R00238, EC 2.3.1.9). Catalysed by acetyl-CoA C-acetyltransferase: thlA (PNC201_09565).
  Acetoacetyl-CoA => (R)-3-Hydroxybutanoyl-CoA. (R)-3-Hydroxybutanoyl-CoA + NADP+ <=> Acetoacetyl-CoA + NADPH + H+ (R01977, EC 1.1.1.36). Catalysed by acetoacetyl-CoA reductase: phbB (PNC201_12595).
  2-Phosphoglycolate => Glycolate. 2-Phosphoglycolate + H2O <=> Glycolate + Orthophosphate (R01334, EC 3.1.3.18). Catalysed by phosphoglycolate phosphatase: gph3 (PNC201_16120), gph1 (PNC201_02375), ppaX1 (PNC201_09970).
  Hydrogen peroxide => Oxygen. 2 Hydrogen peroxide <=> Oxygen + 2 H2O (R00009, EC 1.11.1.6). Catalysed by catalase: katA (PNC201_09255).
  Glycine => L-Serine. 5,10-Methylenetetrahydrofolate + Glycine + H2O <=> Tetrahydrofolate + L-Serine (R00945, EC 2.1.2.1). Catalysed by glycine hydroxymethyltransferase: glyA (PNC201_13375).
  Hydroxypyruvate => D-Glycerate. D-Glycerate + NAD+ <=> Hydroxypyruvate + NADH + H+ (R01388, EC 1.1.1.29, 1.1.1.81). Catalysed by glycerate dehydrogenase: PNC201_13770; glyoxylate/hydroxypyruvate reductase: ghrA (PNC201_12420).
  Hydroxypyruvate => D-Glycerate. D-Glycerate + NADP+ <=> Hydroxypyruvate + NADPH + H+ (R01392, EC 1.1.1.79, 1.1.1.81). Catalysed by glyoxylate/hydroxypyruvate reductase: ghrA.
  D-Glycerate => 3-Phospho-D-glycerate. ATP + D-Glycerate <=> ADP + 3-Phospho-D-glycerate (R01514, EC 2.7.1.31). Catalysed by D-glycerate 3-kinase: PNC201_18000.
  Glycine => Ammonia. Glycine + Tetrahydrofolate + NAD+ <=> 5,10-Methylenetetrahydrofolate + Ammonia + CO2 + NADH + H+ (R01221, EC 1.4.1.27). Catalysed by glycine cleavage system P protein (glycine dehydrogenase): gcvP (PNC201_04290); dihydrolipoyl dehydrogenase: lpdA (PNC201_03850), pdhD (PNC201_20110); glycine cleavage system T protein (aminomethyltransferase): gcvT2 (PNC201_04280); glycine cleavage system H protein: gcvH (PNC201_04285).
  Glycolate <=> Glyoxylate. Glycolate + NADP+ <=> Glyoxylate + NADPH + H+ (R00465, EC 1.1.1.79). Catalysed by glyoxylate/hydroxypyruvate reductase: ghrA.
  Glycolate <=> Glyoxylate. Glycolate + NAD+ <=> Glyoxylate + NADH + H+ (R00717, EC 1.1.1.29). Catalysed by glycerate dehydrogenase: PNC201_13770.
  L-Glutamate => L-Glutamine. ATP + L-Glutamate + Ammonia <=> ADP + Orthophosphate + L-Glutamine (R00253, EC 6.3.1.2). Catalysed by glutamine synthetase: glnA (PNC201_00695).
  Acetate => Acetyl-CoA. ATP + Acetate + CoA <=> AMP + Diphosphate + Acetyl-CoA (R00235, EC 6.2.1.1). Catalysed by acetyl-CoA synthetase: acs1 (PNC201_03225).
  4-Hydroxy-2-oxoglutarate <=> Pyruvate + Glyoxylate (R00470, EC 4.1.3.42). Catalysed by 2-dehydro-3-deoxyphosphogluconate aldolase / (4S)-4-hydroxy-2-oxoglutarate aldolase: eda (PNC201_07060).
  N-Formylderivatives => Formate. 10-Formyltetrahydrofolate + H2O <=> Formate + Tetrahydrofolate (R00944, EC 3.5.1.10). Catalysed by formyltetrahydrofolate deformylase: purU (PNC201_14975).

Compounds on the reference map, across all species
Oxygen; CO2; Ammonia; Pyruvate; Acetyl-CoA; L-Glutamate; 2-Oxoglutarate; Hydrogen peroxide; Acetate; Oxaloacetate; Glycine; Succinate; Glyoxylate; Formate; L-Glutamine; L-Serine; Succinyl-CoA; Propanoyl-CoA; Glycerone phosphate; Butanoyl-CoA; (S)-Malate; Citrate; Glycolate; Hydroxypyruvate; 3-Phospho-D-glycerate; Oxalate; D-Glycerate; Glycolaldehyde; Isocitrate; Oxalyl-CoA; Acetoacetyl-CoA; cis-Aconitate; meso-Tartaric acid; 2-Phospho-D-glycerate; (S)-Methylmalonyl-CoA; Formyl-CoA; Crotonoyl-CoA; Pentanoyl-CoA; (R,R)-Tartaric acid; Dihydroxyfumarate; 2-Phosphoglycolate; 4-Hydroxy-2-oxoglutarate; 2-Hydroxy-3-oxopropanoate; D-Ribulose 1,5-bisphosphate; (R)-Methylmalonyl-CoA; Ethylene glycol; Mesaconate; 3-Ethylmalate; 3-Oxalomalate; 3-Propylmalate; Formyl phosphate; 2-Hydroxy-3-oxoadipate; 2-Hydroxy-3-oxosuccinate; trans-2,3-Epoxysuccinate; (R)-3-Hydroxybutanoyl-CoA; L-threo-3-Methylaspartate; L-Malyl-CoA; L-erythro-3-Methylmalyl-CoA; 2-Methylfumaryl-CoA; N-Formylderivatives; (2S)-Ethylmalonyl-CoA; (2S)-Methylsuccinyl-CoA; (2R)-Ethylmalonyl-CoA; D-Ribulose 1-phosphate

Modules complete in this genome
  Glyoxylate cycle (M00012)
  Glycine cleavage system (M00621)

Related pathways
  Glycolysis / Gluconeogenesis; Citrate cycle (TCA cycle); Pentose phosphate pathway; Ascorbate and aldarate metabolism; Fatty acid degradation; Purine metabolism; Alanine, aspartate and glutamate metabolism; Glycine, serine and threonine metabolism; Pyruvate metabolism; Carbon fixation by Calvin cycle; Vitamin B6 metabolism; Nitrogen metabolism
